Path2Models BMID000000141511: Glycine, serine and threonine metabolism
Organism: Lactococcus lactis subsp. cremoris (strain MG1363)
18 reactions and 21 genes.
The model assigns no subsystems; reactions are grouped by the KEGG pathway of their KEGG reaction, so a group may be only a fragment of its pathway. Arrows are two-way because the pipeline did not curate directions.

- ATP + L-aspartate(1-) <-> 4-phosphonato-L-aspartic acid(2-) + ADP in the intracellular. ATP:L-aspartate 4-phosphotransferase (EC 2.7.2.4), encoded by llmg_1820. KEGG R00480.
- H(+) + 4-phosphonato-L-aspartic acid(2-) + NADPH <-> L-aspartate 4-semialdehyde + NADP(+) + phosphate in the intracellular. L-Aspartate-4-semialdehyde:NADP+ oxidoreductase (phosphorylating) (EC 1.2.1.11), encoded by llmg_0871. KEGG R02291.
- H(+) + NADH(2-) + L-aspartate 4-semialdehyde <-> L-homoserine zwitterion + NAD(+) in the intracellular. L-Homoserine:NAD+ oxidoreductase (EC 1.1.1.3), encoded by llmg_1332. KEGG R01773.
- H(+) + O-phosphonato-L-homoserine(2-) + ADP <-> ATP + L-homoserine zwitterion in the intracellular. ATP:L-homoserine O-phosphotransferase (EC 2.7.1.39), encoded by llmg_1331. KEGG R01771.
- H(+) + L-aspartate 4-semialdehyde + NADPH <-> L-homoserine zwitterion + NADP(+) in the intracellular. L-homoserine:NADP+ oxidoreductase (EC 1.1.1.3), encoded by llmg_1332. KEGG R01775.
- H(+) + NADH(2-) + 3-phospho-hydroxypyruvate <-> 3-phospho-D-glycerate + NAD(+) in the intracellular. 3-Phospho-D-glycerate:NAD+ 2-oxidoreductase (EC 1.1.1.95), encoded by llmg_0566. KEGG R01513.
- 3-phospho-D-glycerate <-> 2-phospho-D-glycerate in the intracellular. 2-Phospho-D-glycerate 2,3-phosphomutase (EC 5.4.2.1, 5.4.2.4), encoded by llmg_0355 or llmg_1579 or llmg_1894 or llmg_1923. KEGG R01518.
- H(+) + NADH(2-) + lipoylprotein <-> dihydrolipoylprotein + NAD(+) in the intracellular. dihydrolipoylprotein:NAD+ oxidoreductase (EC 1.8.1.4), encoded by llmg_0071. KEGG R03815.
- NH4(+) + dihydrolipoylprotein + (6R)-5,10-methylenetetrahydrofolate <-> (6S)-5,6,7,8-tetrahydrofolate + S(8)-aminomethyldihydrolipoylprotein in the intracellular. S-aminomethyldihydrolipoylprotein:(6S)-tetrahydrofolate aminomethyltransferase (ammonia-forming) (EC 2.1.2.10), encoded by llmg_0563. KEGG R04125.
- (6R)-5,10-methylenetetrahydrofolate + H2O + glycine <-> L-serine + (6S)-5,6,7,8-tetrahydrofolate in the intracellular. 5,10-Methylenetetrahydrofolate:glycine hydroxymethyltransferase (EC 2.1.2.1), encoded by llmg_0563. KEGG R00945.
- H2O + O-phospho-L-serine <-> L-serine + phosphate in the intracellular. O-phospho-L-serine phosphohydrolase (EC 3.1.3.2, 3.1.3.26, 3.1.3.3, 3.1.3.8), encoded by llmg_0567. KEGG R00582.
- NH4(+) + pyruvate <-> L-serine in the intracellular. L-serine ammonia-lyase (EC 4.2.1.13, 4.3.1.15, 4.3.1.17, 4.3.1.19), encoded by llmg_1732 or llmg_1733 or llmg_1276. KEGG R00220.
- H2O + D-glyceraldehyde 3-phosphate + L-tryptophan zwitterion <-> L-serine + (1S,2R)-1-C-(indol-3-yl)glycerol 3-phosphate(2-) in the intracellular. L-serine hydro-lyase [adding 1-C-(indol-3-yl)glycerol 3-phosphate; L-tryptophan and glyceraldehyde-3-phosphate-forming] (EC 4.2.1.20), encoded by llmg_1041 or llmg_1042. KEGG R02722.
- L-serine + glyoxylate <-> glycine + 3-hydroxypyruvate in the intracellular. L-Serine:glyoxylate aminotransferase (EC 2.6.1.45), encoded by llmg_0563. KEGG R00588.
- 2-oxoglutarate + O-phospho-L-serine <-> 3-phospho-hydroxypyruvate + L-glutamate in the intracellular. 3-Phosphoserine:2-oxoglutarate aminotransferase (EC 2.6.1.52), encoded by llmg_0565. KEGG R04173.
- NH4(+) + 2-oxobutanoate <-> L-threonine zwitterion in the intracellular. L-threonine ammonia-lyase (2-oxobutanoate-forming) (EC 4.3.1.19), encoded by llmg_1276. KEGG R00996.
- O-phosphonato-L-homoserine(2-) + H2O <-> L-threonine zwitterion + phosphate in the intracellular. O-phospho-L-homoserine phosphate-lyase (adding water;L-threonine-forming) (EC 4.2.3.1, 4.2.99.2), encoded by llmg_2387. KEGG R01466.
- homocysteine zwitterion + betaine <-> N,N-dimethylglycine zwitterion + L-methionine zwitterion in the intracellular. Trimethylaminoacetate:L-homosysteine S-methyltransferase (EC 2.1.1.5), encoded by llmg_1225 or llmg_1849. KEGG R02821.

Genes: llmg_0355, llmg_1579, llmg_1894, llmg_1923, llmg_0566, llmg_1820, llmg_0565, llmg_0567, llmg_0563, llmg_1276, llmg_2387, llmg_0871, llmg_1732, llmg_1733, llmg_1331, llmg_1332, llmg_0071, llmg_1041, llmg_1042, llmg_1225, llmg_1849